AGORA2 Escherichia coli 99 1805, a genome-scale metabolic model of Escherichia coli 99 1805: subsystems with one or two reactions

1. Salicylate hydroxylase (EC 1.14.13.1)
   1-Hydroxy-2-naphthoate + 2 H+ + NADH + O2 → 1,2-Naphthalenediol + CO2 + H2O + NAD+  (cytosol)
   Genes: WP_000170147.1_A or WP_000170147.1_C or WP_000170147.1_B
2. salicylate,NADH:oxygen oxidoreductase (1-hydroxylating, decarboxylating), EC 1.14.13.1
   H+ + NADH + O2 + Salicylic acid, o-Hydroxybenzoic acid → Catechol + CO2 + H2O + NAD+  (cytosol)
   Genes: WP_000170147.1_B or WP_000170147.1_C or WP_000170147.1_A
Subsystem: Polycyclic aromatic hydrocarbon degradation

1. (3S)-3-Hydroxyacyl-CoA:NAD+ oxidoreductase
   (Hydroxymethylphenyl)succinyl-CoA + NAD+ ⇌ Benzoylsuccinyl-CoA + H+ + NADH  (cytosol)
   Genes: BC69_RS22765 or BC69_RS14420
2. 4-Carboxymethyl-4-methylbut-2-en-1,4-olide methylmutase
   4-Methylmuconolactone ⇌ 3-Methylmuconolactone  (cytosol)
   Genes: WP_001295318.1
Subsystem: Toluene degradation

1. 3-Hydroxypropionyl-CoA hydro-lyase
   3-hydroxypropanoyl-CoA(4-) ⇌ H2O + acryloyl-CoA(4-)  (cytosol)
   Genes: (BC69_RS14420 or BC69_RS22765) or (BC69_RS11325 or WP_001069467.1)
Subsystem: Carbon fixation pathways in prokaryotes

1. 2-Aminobut-2-enoate aminohydrolase (spontaneous)
   2-Aminobut-2-enoate + H2O ⇌ 2-Oxobutanoate + Ammonium  (cytosol)
   Genes: BC69_RS11845
Subsystem: Glycine, serine and threonine metabolism

1. biuret amidohydrolase
   Biuret + H2O ⇌ Allophanate + Ammonium  (cytosol)
   Genes: WP_000114984.1 or BC69_RS19445
2. Biuret amidohydrolase
   Biuret + H2O + H+ ⇌ CO2 + Ammonium + Urea  (cytosol)
   Genes: BC69_RS19445 or WP_000114984.1
Subsystem: Atrazine degradation

1. Benzamide diffusion extracellular to periplasm
   Benzamide [extracellular space] ⇌ Benzamide [periplasm]
Subsystem: Transport, extracellular

1. (3S)-citryl-CoA oxaloacetate-lyase (acetyl-CoA-forming)
   (3S)-Citryl-CoA ⇌ Acetyl-CoA + H+ + Oxaloacetate  (cytosol)
   Genes: WP_000478717.1 or BC69_RS06985
Subsystem: C5-branched dibasic acid metabolism

1. Cytochrome c peroxidase, EC 1.11.1.5
   2 Ferrocytochrome C + Hydrogen peroxide + 2 H+ → 2 Ferricytochrome c + 2 H2O  (cytosol)
   Genes: WP_000784815.1
2. Inorganic Diphosphatase, EC 3.6.1.1
   H2O + Diphosphate → H+ + 2 phosphate  (cytosol)
   Genes: BC69_RS24835 or WP_000055075.1
Subsystem: Oxidative phosphorylation

1. 3alpha,7alpha,24-trihydroxy-5beta-cholestanoyl-CoA oxidoreductase (NAD)
   25(S)-trihydroxycoprostanoyl-CoA + NAD+ ⇌ 3a,7a-Dihydroxy-5b-24-oxocholestanoyl-CoA + H+ + NADH  (cytosol)
   Genes: BC69_RS14420 or BC69_RS22765
2. 11-Deoxycorticosterone ketol-isomerase
   11-deoxycorticosterone ⇌ 20-Hydroxy-3-oxopregn-4-en-21-al  (cytosol)
   Genes: WP_001033899.1 or BC69_RS17005
Subsystem: Steroid metabolism

1. isochorismatase, EC 3.3.2.1
   H2O + Isochorismate → 2,3-Dihydro-2,3-dihydroxybenzoate + Pyruvate  (cytosol)
   Genes: BC69_RS03545 or WP_000891621.1
2. 2,3-dihydro-2,3-dihydroxybenzoate dehydrogenase, EC 1.3.1.28
   2,3-Dihydro-2,3-dihydroxybenzoate + NAD+ ⇌ 2,3-Dihydroxybenzoate + H+ + NADH  (cytosol)
   Genes: BC69_RS03550
Subsystem: Biosynthesis of siderophore group nonribosomal peptides

1. CDP-4-dehydro-3,6-dideoxy-D-glucose:NAD+ 3-oxydoreductase
   CDP-4-dehydro-3-6-dideoxy-D-glucose + H2O + NAD+ ⇌ CDP-4-dehydro-6-deoxy-D-glucose + H+ + NADH  (cytosol)
   Genes: WP_000667044.1 or WP_000643340.1
2. CDP-4-dehydro-3,6-dideoxy-D-glucose:NADP+ 3-oxydoreductase
   CDP-4-dehydro-3-6-dideoxy-D-glucose + H2O + NADP+ ⇌ CDP-4-dehydro-6-deoxy-D-glucose + H+ + NADPH  (cytosol)
   Genes: WP_000667044.1 or WP_000643340.1
Subsystem: Polyketide sugar unit biosynthesis

1. 2,3-Dimethylmalate pyruvate-lyase
   2,3-Dimethylmalate ⇌ Propionate + Pyruvate  (cytosol)
   Genes: WP_000640002.1
2. Methylitaconate delta2-delta3-isomerase
   Methylitaconate ⇌ 2,3-Dimethylmaleate  (cytosol)
   Genes: WP_000151571.1
Subsystem: Nicotine degradation

1. (Gibberellin-9),2-oxoglutarate:oxygen oxidoreductase (3beta-hydroxylating)
   2-Oxoglutarate + Gibberellin A9 + O2 ⇌ CO2 + Gibberellin A4 + Succinate  (cytosol)
   Genes: WP_000004024.1
2. (Gibberellin-20),2-oxoglutarate:oxygen oxidoreductase (3beta-hydroxylating)
   2-Oxoglutarate + Gibberellin 20 + O2 → CO2 + Gibberellin 1 + Succinate  (cytosol)
   Genes: WP_000004024.1
Subsystem: Diterpenoid biosynthesis

1. B-galactosidase (Lactulose)
   H2O + Lactulose → D-Fructose + D-Galactose  (cytosol)
   Genes: 1005436.3.3585_12.peg or 1005436.3.446_12.peg
Subsystem: Heparan sulfate degradation

1. glutamyl-tRNA reductase, EC 1.2.1.70
   L-Glutamyl-tRNA(Glu) + H+ + NADPH → L-Glutamate 1-semialdehyde + NADP+ + tRNA (Glu)  (cytosol)
   Genes: BC69_RS07935 or WP_001299679.1
2. Glutamyl-tRNA synthetase, EC 6.1.1.17
   ATP + L-glutamate + tRNA (Glu) → AMP + L-Glutamyl-tRNA(Glu) + Diphosphate  (cytosol)
   Genes: BC69_RS15075
Subsystem: tRNA Charging

1. Beta-Galactosidase, EC 3.2.1.23
   gibberellin A1(1-) + H2O → GA2 + D-Galactose  (cytosol)
   Genes: WP_000177948.1 or BC69_RS02325
Subsystem: Glycosphingolipid metabolism

1. Glutathione Peroxidase, EC 1.11.1.9
   5(S)-HPETE(1-) + 2 Reduced glutathione → 5(S)-HETE + Oxidized glutathione + H2O  (cytosol)
   Genes: BC69_RS10560 or WP_001154193.1
Subsystem: Arachidonic acid metabolism

1. Propanoyl Coenzyme A C-Acyltransferase cytosolic
   3a,7a-Dihydroxy-5b-24-oxocholestanoyl-CoA + CoA → chenodeoxycholoyl coenzyme a + Propanoyl-CoA  (cytosol)
   Genes: WP_001301800.1 or BC69_RS02315
2. Alcohol Dehydrogenase Bile Acid Biosynthesis
   NAD+ + 5beta-cholestane-3alpha,7alpha,26-triol ⇌ H+ + NADH + 3alpha,7alpha-dihydroxy-5beta-cholestan-26-al  (cytosol)
   Genes: BC69_RS02230 or BC69_RS09340 or BC69_RS21125 or BC69_RS25020 or BC69_RS08095
Subsystem: Bile acid synthesis

1. [Protein]-L-serine epimerase
   Protein serine ⇌ [Protein]-D-serine  (cytosol)
   Genes: BC69_RS23475 or WP_000201819.1
2. ATP:protein-L-histidine N(pi)-phosphotransferase
   ATP + Protein histidine → ADP + H+ + Protein N-pros-phosphohistidine  (cytosol)
   Genes: WP_000095707.1 or BC69_RS18580 or BC69_RS14200
Subsystem: Histone phosphorylation

1. cis-2-Methyl-5-isopropylhexa-2,5-dienal dehydrogenase
   cis-2-Methyl-5-isopropylhexa-2,5-dienal + H2O + NAD+ ⇌ cis-2-Methyl-5-isopropylhexa-2,5-dienoic acid + 2 H+ + NADH  (cytosol)
   Genes: BC69_RS20115 or WP_000799956.1
2. trans-2-Methyl-5-isopropylhexa-2,5-dienal dehydrogenase
   H2O + NAD+ + trans-2-Methyl-5-isopropylhexa-2,5-dienal ⇌ 2 H+ + NADH + trans-2-Methyl-5-isopropylhexa-2,5-dienoic acid  (cytosol)
   Genes: WP_000799956.1 or BC69_RS20115
Subsystem: Limonene and pinene degradation

1. Ornithine racemase
   Ornithine ⇌ D-ornithinium(1+)  (cytosol)
   Genes: BC69_RS22765 or BC69_RS14420
Subsystem: D-Arginine and D-ornithine metabolism

1. (Z)-phenylacetaldehyde-oxime hydro-lyase
   (Z)-Phenylacetaldehyde oxime ⇌ Benzyl cyanide + H2O  (cytosol)
   Genes: BC69_RS23985 or BC69_RS07790
Subsystem: Cyanoamino acid metabolism

1. (R)-Pantetheine Amidohydrolase, EC 3.5.1.92
   H2O + pantetheine → cysteaminium + (R)-Pantothenate  (cytosol)
   Genes: WP_000368529.1 or BC69_RS10735
2. ATP:Pantothenate 4-Phosphotransferase, EC 2.7.1.33
   N-[(R)-pantothenoyl]-L-cysteinate + ATP ⇌ N-((R)-4-Phosphopantothenoyl)-L-cysteine + ADP + H+  (cytosol)
   Genes: BC69_RS23500
Subsystem: CoA catabolism

1. RE1944, EC 2.3.1.65
   ATP + Lipoate ⇌ lipoyl-AMP(1-) + Diphosphate  (cytosol)
   Genes: BC69_RS25620
Subsystem: Lipoate metabolism

1. (R)-reticuline:NADP+ oxidoreductase
   1,2-Dehydroreticulinium + NADPH ⇌ NADP+ + (R)-Reticuline  (cytosol)
   Genes: BC69_RS20650
2. S-Adenosyl-L-methionine:unsaturated-phospholipid methyltransferase
   S-Adenosyl-L-methionine + Phospholipid olefinic fatty acid ⇌ S-Adenosyl-L-homocysteine + H+ + Phospholipid methylene fatty acid  (cytosol)
   Genes: BC69_RS22710
Subsystem: Isoquinoline alkaloid biosynthesis

1. Sedoheptulose 1,7-bisphosphate 1-phosphohydrolase
   H2O + Sedoheptulose 1,7-bisphosphate → phosphate + Sedoheptulose 7-phosphate  (cytosol)
   Genes: BC69_RS12545
Subsystem: Carbon fixation in photosynthetic organisms

1. Se-Adenosylselenohomocysteine Hydrolase, EC 3.3.1.1
   H2O + Se-Adenosylselenohomocysteine → Adenosine + Selenohomocysteine  (cytosol)
   Genes: WP_000891621.1
2. Selenophosphate Synthase, EC 2.7.9.3
   ATP + H2O + Selenide → AMP + phosphate + Selenophosphate  (cytosol)
   Genes: BC69_RS10840 or (WP_000371930.1 or WP_001302096.1)
Subsystem: Selenoamino acid metabolism